A KEGG organism pathway
Organism: Streptococcus constellatus subsp. pharyngis C818 (Prokaryotes > Bacteria > Bacilli > Streptococcus)
Genes are placed on KEGG's reference pathway by orthology. The organism may not use every step.

## Reactions
  Glutaryl-CoA => Crotonoyl-CoA. Glutaryl-CoA + Electron-transferring flavoprotein <=> Crotonoyl-CoA + Reduced electron-transferring flavoprotein + CO2 (R02488, EC 1.3.8.6). Catalysed by glutaryl-CoA dehydrogenase: SCR2_0886.
  Acetoacetyl-CoA => Acetyl-CoA. 2 Acetyl-CoA <=> CoA + Acetoacetyl-CoA (R00238, EC 2.3.1.9). Catalysed by acetyl-CoA C-acetyltransferase: SCR2_0884.
  L-Lysine <=> D-Lysine (R00460, EC 5.1.1.10). Catalysed by amino-acid racemase: SCR2_0061.
  Enzyme N6-(dihydrolipoyl)lysine => Enzyme N6-(lipoyl)lysine. Enzyme N6-(dihydrolipoyl)lysine + NAD+ <=> Enzyme N6-(lipoyl)lysine + NADH + H+ (R07618, EC 1.8.1.4). Catalysed by dihydrolipoyl dehydrogenase: acoL (SCR2_0864).
  Acetoacetate + Butanoyl-CoA => Acetoacetyl-CoA. Butanoyl-CoA + Acetoacetate <=> Butanoic acid + Acetoacetyl-CoA (R01365, EC 2.8.3.9). Catalysed by acetate CoA/acetoacetate CoA-transferase alpha subunit: ctfA (SCR2_0882); acetate CoA/acetoacetate CoA-transferase beta subunit: cftB (SCR2_0881).

The pathway described above: Lysine degradation - Streptococcus constellatus subsp. pharyngis C818
KEGG pathway scos00310
Class: Metabolism > Amino acid metabolism
